# Cardiolipin Biosynthesis CL(13:0/a-13:0/i-13:0/i-13:0) (PW197981)

Organism: Homo sapiens
Category: Metabolic

## Description
Cardiolipin (CL) is an important component of the inner mitochondrial membrane where it constitutes about 20% of the total lipid composition. It is essential for the optimal function of numerous enzymes that are involved in mitochondrial energy metabolism (Wikipedia). Cardiolipin biosynthesis occurs mainly in the mitochondria, but there also exists an alternative synthesis route for CDP-diacylglycerol that takes place in the endoplasmic reticulum. This second route may supplement this pathway. All membrane-localized enzymes are coloured dark green in the image. First, dihydroxyacetone phosphate (or glycerone phosphate) from glycolysis is used by the cytosolic enzyme glycerol-3-phosphate dehydrogenase [NAD(+)] to synthesize sn-glycerol 3-phosphate. Second, the mitochondrial outer membrane enzyme glycerol-3-phosphate acyltransferase esterifies an acyl-group to the sn-1 position of sn-glycerol 3-phosphate to form 1-acyl-sn-glycerol 3-phosphate (lysophosphatidic acid or LPA). Third, the enzyme 1-acyl-sn-glycerol-3-phosphate acyltransferase converts LPA into phosphatidic acid (PA or 1,2-diacyl-sn-glycerol 3-phosphate) by esterifying an acyl-group to the sn-2 position of the glycerol backbone. PA is then transferred to the inner mitochondrial membrane to continue cardiolipin synthesis. Fourth, magnesium-dependent phosphatidate cytidylyltransferase catalyzes the conversion of PA into CDP-diacylglycerol. Fifth, CDP-diacylglycerol--glycerol-3-phosphate 3-phosphatidyltransferase synthesizes phosphatidylglycerophosphate (PGP). Sixth, phosphatidylglycerophosphatase and protein-tyrosine phosphatase dephosphorylates PGP to form phosphatidylglycerol (PG). Last, cardiolipin synthase catalyzes the synthesis of cardiolipin by transferring a phosphatidyl group from a second CDP-diacylglycerol to PG. It requires a divalent metal cation cofactor.

## Reactions among these elements
1. Dihydroxyacetone phosphate + NADH => Glycerol 3-phosphate + NAD; enzyme: Glycerol-3-phosphate dehydrogenase [NAD(+)], cytoplasmic (GPD1)

## Proteins
Glycerol-3-phosphate dehydrogenase [NAD(+)], cytoplasmic (GPD1, P21695); 1-Acyl-sn-glycerol-3-phosphate acyltransferase epsilon (AGPAT5, Q9NUQ2); Phosphatidate cytidylyltransferase 2 (CDS2, O95674); CDP-diacylglycerol--glycerol-3-phosphate 3-phosphatidyltransferase, mitochondrial (PGS1, Q32NB8); Phosphatidylglycerophosphatase and protein-tyrosine phosphatase 1 (PTPMT1, Q8WUK0); Cardiolipin synthase (CRLS1, Q9UJA2); Glycerol-3-phosphate acyltransferase

## Genes in the diagram
GPAM

## Metabolites
Anteisotridecanoyl-CoA; CDP-DG(i-13:0/i-13:0); Coenzyme A; Cytidine monophosphate; Cytidine triphosphate; Dihydroxyacetone phosphate; Glycerol 3-phosphate; Hydrogen Ion; NAD; NADH; PG(16:0/16:0); Phosphate; Pyrophosphate; Tridecanoyl-CoA; Water

## References
PMID 16678169, PMID 21173190, PMID 22409430, PMID 18238778, PMID 16460752